A KEGG organism pathway
Organism: Methylomonas stagni (Prokaryotes > Bacteria > other Gammaproteobacteria > Methylomonas)
The steps and any description are KEGG's general ones. This genome's genes are matched to them by orthology.
Only part of this genome's gene assignments is listed here.

Reaction sequence 1 (genes listed for only part of it)
1) ADP <=> dADP. Reaction R02017.
2) dADP <=> dATP. ATP + dADP <=> ADP + dATP (R01137, EC 2.7.4.6). Catalysed by nucleoside-diphosphate kinase: ndk (ACP4CD_07055).
3) New starting compound: GDP <=> dGDP. Reaction R02019.
4) dGDP <=> dGTP. ATP + dGDP <=> ADP + dGTP (R01857, EC 2.7.4.6). Catalysed by nucleoside-diphosphate kinase: ndk.
5) New starting compound: CDP <=> dCDP. Reaction R02024.
6) dCDP <=> dCTP. ATP + dCDP <=> ADP + dCTP (R02326, EC 2.7.4.6). Catalysed by nucleoside-diphosphate kinase: ndk.
7) New starting compound: UDP <=> dUDP. Reaction R02018.
8) dUDP <=> dUTP. ATP + dUDP <=> ADP + dUTP (R02331, EC 2.7.4.6). Catalysed by nucleoside-diphosphate kinase: ndk.

Reaction sequence 2 (genes listed for only part of it)
1) IMP <=> Xanthosine 5'-phosphate. Reaction R01130.
2) Xanthosine 5'-phosphate <=> GMP. ATP + Xanthosine 5'-phosphate + Ammonia <=> AMP + Diphosphate + GMP (R01230, EC 6.3.5.2). Catalysed by GMP synthase (glutamine-hydrolysing): guaA (ACP4CD_16070). Alternatively: ATP + Xanthosine 5'-phosphate + L-Glutamine + H2O <=> AMP + Diphosphate + GMP + L-Glutamate (R01231, EC 6.3.5.2). Catalysed by GMP synthase (glutamine-hydrolysing): guaA.
3) GMP <=> GDP. Reaction R00332.
4) GDP <=> GTP. ATP + GDP <=> ADP + GTP (R00330, EC 2.7.4.6). Catalysed by nucleoside-diphosphate kinase: ndk.

Reaction sequence 3 (genes listed for only part of it)
1) Glycine + Lipoylprotein <=> [Protein]-S8-aminomethyldihydrolipoyllysine + CO2. Reaction R03425.
2) [Protein]-S8-aminomethyldihydrolipoyllysine + Tetrahydrofolate <=> Dihydrolipoylprotein + 5,10-Methylenetetrahydrofolate + Ammonia (R04125, EC 2.1.2.10). Catalysed by glycine cleavage system T protein (aminomethyltransferase): gcvT (ACP4CD_04270).
3) Dihydrolipoylprotein <=> Lipoylprotein. Dihydrolipoylprotein + NAD+ <=> Lipoylprotein + NADH + H+ (R03815, EC 1.8.1.4). Catalysed by dihydrolipoyl dehydrogenase: lpdA (ACP4CD_16485).
4) From the substrate of step 2: Glycine + Tetrahydrofolate <=> Ammonia + 5,10-Methylenetetrahydrofolate. Glycine + Tetrahydrofolate + NAD+ <=> 5,10-Methylenetetrahydrofolate + Ammonia + CO2 + NADH + H+ (R01221, EC 1.4.1.27). Catalysed by dihydrolipoyl dehydrogenase: lpdA; glycine cleavage system T protein (aminomethyltransferase): gcvT.

Further reactions
- Acetyl-[acyl-carrier protein] + Malonyl-[acyl-carrier protein] <=> Acetoacetyl-[acp]. Acetyl-[acyl-carrier protein] + Malonyl-[acyl-carrier protein] <=> Acetoacetyl-[acp] + CO2 + Acyl-carrier protein (R04355, EC 2.3.1.179). Catalysed by 3-oxoacyl-[acyl-carrier-protein] synthase II: fabF (ACP4CD_02160).
- (3R)-3-Hydroxybutanoyl-[acyl-carrier protein] <=> But-2-enoyl-[acyl-carrier protein]. (3R)-3-Hydroxybutanoyl-[acyl-carrier protein] <=> But-2-enoyl-[acyl-carrier protein] + H2O (R04428, EC 4.2.1.59). Catalysed by 3-hydroxyacyl-[acyl-carrier protein] dehydratase / trans-2-decenoyl-[acyl-carrier protein] isomerase: fabA (ACP4CD_05310).
- Butyryl-[acp] + Malonyl-[acyl-carrier protein] <=> 3-Oxohexanoyl-[acp]. Butyryl-[acp] + Malonyl-[acyl-carrier protein] <=> 3-Oxohexanoyl-[acp] + CO2 + Acyl-carrier protein (R04952, EC 2.3.1.179). Catalysed by 3-oxoacyl-[acyl-carrier-protein] synthase II: fabF.
- (3R)-3-Hydroxyhexanoyl-[acyl-carrier protein] <=> trans-Hex-2-enoyl-[acp]. (3R)-3-Hydroxyhexanoyl-[acyl-carrier protein] <=> trans-Hex-2-enoyl-[acp] + H2O (R04954, EC 4.2.1.59). Catalysed by 3-hydroxyacyl-[acyl-carrier protein] dehydratase / trans-2-decenoyl-[acyl-carrier protein] isomerase: fabA.
- Hexanoyl-[acp] + Malonyl-[acyl-carrier protein] <=> 3-Oxooctanoyl-[acp]. Hexanoyl-[acp] + Malonyl-[acyl-carrier protein] <=> 3-Oxooctanoyl-[acp] + CO2 + Acyl-carrier protein (R04957, EC 2.3.1.179). Catalysed by 3-oxoacyl-[acyl-carrier-protein] synthase II: fabF.
- (3R)-3-Hydroxyoctanoyl-[acyl-carrier protein] <=> trans-Oct-2-enoyl-[acp]. (3R)-3-Hydroxyoctanoyl-[acyl-carrier protein] <=> trans-Oct-2-enoyl-[acp] + H2O (R04537, EC 4.2.1.59). Catalysed by 3-hydroxyacyl-[acyl-carrier protein] dehydratase / trans-2-decenoyl-[acyl-carrier protein] isomerase: fabA.
- Octanoyl-[acp] + Malonyl-[acyl-carrier protein] <=> 3-Oxodecanoyl-[acp]. Octanoyl-[acp] + Malonyl-[acyl-carrier protein] <=> 3-Oxodecanoyl-[acp] + CO2 + Acyl-carrier protein (R04960, EC 2.3.1.179). Catalysed by 3-oxoacyl-[acyl-carrier-protein] synthase II: fabF.
- (3R)-3-Hydroxydecanoyl-[acyl-carrier protein] <=> trans-Dec-2-enoyl-[acp]. (3R)-3-Hydroxydecanoyl-[acyl-carrier protein] <=> trans-Dec-2-enoyl-[acp] + H2O (R04535, EC 4.2.1.59). Catalysed by 3-hydroxyacyl-[acyl-carrier protein] dehydratase / trans-2-decenoyl-[acyl-carrier protein] isomerase: fabA.
- Decanoyl-[acp] + Malonyl-[acyl-carrier protein] <=> 3-Oxododecanoyl-[acp]. Decanoyl-[acp] + Malonyl-[acyl-carrier protein] <=> 3-Oxododecanoyl-[acp] + CO2 + Acyl-carrier protein (R04963, EC 2.3.1.179). Catalysed by 3-oxoacyl-[acyl-carrier-protein] synthase II: fabF.
- (3R)-3-Hydroxydodecanoyl-[acyl-carrier protein] <=> trans-Dodec-2-enoyl-[acp]. (3R)-3-Hydroxydodecanoyl-[acyl-carrier protein] <=> trans-Dodec-2-enoyl-[acp] + H2O (R04965, EC 4.2.1.59). Catalysed by 3-hydroxyacyl-[acyl-carrier protein] dehydratase / trans-2-decenoyl-[acyl-carrier protein] isomerase: fabA.
- Dodecanoyl-[acyl-carrier protein] + Malonyl-[acyl-carrier protein] <=> 3-Oxotetradecanoyl-[acp]. Dodecanoyl-[acyl-carrier protein] + Malonyl-[acyl-carrier protein] <=> 3-Oxotetradecanoyl-[acp] + CO2 + Acyl-carrier protein (R04726, EC 2.3.1.179). Catalysed by 3-oxoacyl-[acyl-carrier-protein] synthase II: fabF.
- (3R)-3-Hydroxytetradecanoyl-[acyl-carrier protein] <=> trans-Tetradec-2-enoyl-[acp]. (3R)-3-Hydroxytetradecanoyl-[acyl-carrier protein] <=> trans-Tetradec-2-enoyl-[acp] + H2O (R04568, EC 4.2.1.59). Catalysed by 3-hydroxyacyl-[acyl-carrier protein] dehydratase / trans-2-decenoyl-[acyl-carrier protein] isomerase: fabA.
- Tetradecanoyl-[acp] + Malonyl-[acyl-carrier protein] <=> 3-Oxohexadecanoyl-[acp]. Tetradecanoyl-[acp] + Malonyl-[acyl-carrier protein] <=> 3-Oxohexadecanoyl-[acp] + CO2 + Acyl-carrier protein (R04968, EC 2.3.1.179). Catalysed by 3-oxoacyl-[acyl-carrier-protein] synthase II: fabF.
- (3R)-3-Hydroxypalmitoyl-[acyl-carrier protein] <=> trans-Hexadec-2-enoyl-[acp]. (3R)-3-Hydroxypalmitoyl-[acyl-carrier protein] <=> trans-Hexadec-2-enoyl-[acp] + H2O (R04544, EC 4.2.1.59). Catalysed by 3-hydroxyacyl-[acyl-carrier protein] dehydratase / trans-2-decenoyl-[acyl-carrier protein] isomerase: fabA.
- (R)-Methylmalonyl-CoA <=> Succinyl-CoA (R00833, EC 5.4.99.2). Catalysed by methylmalonyl-CoA mutase: scpA (ACP4CD_15955).
- Succinate <=> Succinyl-CoA. ATP + Succinate + CoA <=> ADP + Orthophosphate + Succinyl-CoA (R00405, EC 6.2.1.5). Catalysed by succinyl-CoA synthetase alpha subunit: sucD (ACP4CD_14060).
- 6-(Hydroxymethyl)-7,8-dihydropterin <=> 6-Hydroxymethyl-7,8-dihydropterin diphosphate. ATP + 6-(Hydroxymethyl)-7,8-dihydropterin <=> AMP + 6-Hydroxymethyl-7,8-dihydropterin diphosphate (R03503, EC 2.7.6.3). Catalysed by 2-amino-4-hydroxy-6-hydroxymethyldihydropteridine diphosphokinase: folK (ACP4CD_16305), folK (ACP4CD_20120).
- 6-(Hydroxymethyl)-7,8-dihydropterin <=> Dihydropteroate. 6-(Hydroxymethyl)-7,8-dihydropterin + 4-Aminobenzoate <=> Dihydropteroate + H2O (R03066, EC 2.5.1.15). Catalysed by dihydropteroate synthase: folP (ACP4CD_03390).
- 6-Hydroxymethyl-7,8-dihydropterin diphosphate <=> Dihydropteroate. 6-Hydroxymethyl-7,8-dihydropterin diphosphate + 4-Aminobenzoate <=> Diphosphate + Dihydropteroate (R03067, EC 2.5.1.15). Catalysed by dihydropteroate synthase: folP.
- L-Methionine <=> S-Adenosyl-L-methionine. Orthophosphate + Diphosphate + S-Adenosyl-L-methionine <=> ATP + L-Methionine + H2O (R00177, EC 2.5.1.6). Catalysed by S-adenosylmethionine synthetase: metK (ACP4CD_20165).
- S-Methyl-5-thio-D-ribose 1-phosphate <=> S-Methyl-5-thio-D-ribulose 1-phosphate (R04420, EC 5.3.1.23). Catalysed by methylthioribose-1-phosphate isomerase: mtnA (ACP4CD_08955).
- 5'-Phosphoribosyl-N-formylglycinamide <=> 2-(Formamido)-N1-(5'-phosphoribosyl)acetamidine. ATP + 5'-Phosphoribosyl-N-formylglycinamide + L-Glutamine + H2O <=> ADP + Orthophosphate + 2-(Formamido)-N1-(5'-phosphoribosyl)acetamidine + L-Glutamate (R04463, EC 6.3.5.3). Catalysed by phosphoribosylformylglycinamidine synthase: purL (ACP4CD_04545).
- 2-(Formamido)-N1-(5'-phosphoribosyl)acetamidine <=> Aminoimidazole ribotide. ATP + 2-(Formamido)-N1-(5'-phosphoribosyl)acetamidine <=> ADP + Orthophosphate + Aminoimidazole ribotide (R04208, EC 6.3.3.1). Catalysed by phosphoribosylformylglycinamidine cyclo-ligase: purM (ACP4CD_01620).
- 3-(Imidazol-4-yl)-2-oxopropyl phosphate <=> L-Histidinol phosphate. L-Histidinol phosphate + 2-Oxoglutarate <=> 3-(Imidazol-4-yl)-2-oxopropyl phosphate + L-Glutamate (R03243, EC 2.6.1.9). Catalysed by histidinol-phosphate aminotransferase: hisC (ACP4CD_05200), hisC (ACP4CD_15255).
- UDP-2,3-bis(3-hydroxytetradecanoyl)glucosamine + Lipid X <=> Lipid A disaccharide. UDP-2,3-bis(3-hydroxytetradecanoyl)glucosamine + Lipid X <=> UDP + Lipid A disaccharide (R04606, EC 2.4.1.182). Catalysed by lipid-A-disaccharide synthase: lpxB (ACP4CD_01155).
- Lipid A disaccharide <=> 2,3,2'3'-Tetrakis(3-hydroxytetradecanoyl)-D-glucosaminyl-1,6-beta-D-glucosamine 1,4'-bisphosphate. ATP + Lipid A disaccharide <=> ADP + 2,3,2'3'-Tetrakis(3-hydroxytetradecanoyl)-D-glucosaminyl-1,6-beta-D-glucosamine 1,4'-bisphosphate (R04657, EC 2.7.1.130). Catalysed by tetraacyldisaccharide 4'-kinase: lpxK (ACP4CD_01130).
- L-Glutamate <=> L-Glutamyl-tRNA(Glu). tRNA(Glu) + L-Glutamate + ATP <=> L-Glutamyl-tRNA(Glu) + Diphosphate + AMP (R05578, EC 6.1.1.17). Catalysed by glutamyl-tRNA synthetase: gltX (ACP4CD_06440).
- L-Glutamyl-tRNA(Glu) <=> (S)-4-Amino-5-oxopentanoate. L-Glutamyl-tRNA(Glu) + NADPH + H+ <=> (S)-4-Amino-5-oxopentanoate + tRNA(Glu) + NADP+ (R04109, EC 1.2.1.70). Catalysed by glutamyl-tRNA reductase: hemA (ACP4CD_13495).
- Malonyl-[acp] methyl ester <=> 3-Ketoglutaryl-[acp] methyl ester. Malonyl-[acp] methyl ester + Malonyl-[acyl-carrier protein] <=> 3-Ketoglutaryl-[acp] methyl ester + CO2 + Acyl-carrier protein (R10115, EC 2.3.1.179). Catalysed by 3-oxoacyl-[acyl-carrier-protein] synthase II: fabF.
- Glutaryl-[acp] methyl ester <=> 3-Ketopimeloyl-[acp] methyl ester. Glutaryl-[acp] methyl ester + Malonyl-[acyl-carrier protein] <=> 3-Ketopimeloyl-[acp] methyl ester + CO2 + Acyl-carrier protein (R10119, EC 2.3.1.179). Catalysed by 3-oxoacyl-[acyl-carrier-protein] synthase II: fabF.
- Pimeloyl-[acyl-carrier protein] methyl ester <=> Pimeloyl-[acyl-carrier protein]. Pimeloyl-[acyl-carrier protein] methyl ester + H2O <=> Pimeloyl-[acyl-carrier protein] + Methanol (R09725, EC 3.1.1.85). Catalysed by pimeloyl-[acyl-carrier protein] methyl ester esterase: bioH (ACP4CD_03710).
- GTP <=> 2,5-Diamino-6-(5-phospho-D-ribosylamino)pyrimidin-4(3H)-one. GTP + 4 H2O <=> Formate + 2,5-Diamino-6-(5-phospho-D-ribosylamino)pyrimidin-4(3H)-one + 2 Orthophosphate (R00425, EC 3.5.4.25). Catalysed by 3,4-dihydroxy 2-butanone 4-phosphate synthase / GTP cyclohydrolase II: ribBA (ACP4CD_10495).
- D-Ribulose 5-phosphate <=> L-3,4-Dihydroxybutan-2-one 4-phosphate. D-Ribulose 5-phosphate <=> L-3,4-Dihydroxybutan-2-one 4-phosphate + Formate (R07281, EC 4.1.99.12). Catalysed by 3,4-dihydroxy 2-butanone 4-phosphate synthase / GTP cyclohydrolase II: ribBA.
- (2S,4S)-4-Hydroxy-2,3,4,5-tetrahydrodipicolinate <=> 2,3,4,5-Tetrahydrodipicolinate. 2,3,4,5-Tetrahydrodipicolinate + NAD+ + H2O <=> (2S,4S)-4-Hydroxy-2,3,4,5-tetrahydrodipicolinate + NADH + H+ (R04198, EC 1.17.1.8). Catalysed by 4-hydroxy-tetrahydrodipicolinate reductase: dapB (ACP4CD_12155).
- (2S,4S)-4-Hydroxy-2,3,4,5-tetrahydrodipicolinate <=> 2,3,4,5-Tetrahydrodipicolinate. 2,3,4,5-Tetrahydrodipicolinate + NADP+ + H2O <=> (2S,4S)-4-Hydroxy-2,3,4,5-tetrahydrodipicolinate + NADPH + H+ (R04199, EC 1.17.1.8). Catalysed by 4-hydroxy-tetrahydrodipicolinate reductase: dapB.
- LL-2,6-Diaminoheptanedioate <=> meso-2,6-Diaminoheptanedioate (R02735, EC 5.1.1.7). Catalysed by diaminopimelate epimerase: dapF (ACP4CD_15160).
- 2,3,4,5-Tetrahydrodipicolinate <=> N-Succinyl-2-L-amino-6-oxoheptanedioate. Succinyl-CoA + 2,3,4,5-Tetrahydrodipicolinate + H2O <=> CoA + N-Succinyl-2-L-amino-6-oxoheptanedioate (R04365, EC 2.3.1.117). Catalysed by 2,3,4,5-tetrahydropyridine-2,6-dicarboxylate N-succinyltransferase: dapD (ACP4CD_11170).
- Adenosyl cobyrinate hexaamide <=> Adenosyl cobinamide. ATP + Adenosyl cobyrinate hexaamide + (R)-1-Aminopropan-2-ol <=> ADP + Orthophosphate + Adenosyl cobinamide (R07302, EC 6.3.1.10). Catalysed by cobalamin biosynthesis protein CobC: cobD (ACP4CD_16265).
- Adenosyl cobyrinate hexaamide <=> Adenosyl cobinamide phosphate. Adenosyl cobyrinate hexaamide + D-1-Aminopropan-2-ol O-phosphate + ATP <=> Adenosyl cobinamide phosphate + ADP + Orthophosphate (R06529, EC 6.3.1.10). Catalysed by cobalamin biosynthesis protein CobC: cobD.
- Enzyme N6-(dihydrolipoyl)lysine <=> Enzyme N6-(lipoyl)lysine. Enzyme N6-(dihydrolipoyl)lysine + NAD+ <=> Enzyme N6-(lipoyl)lysine + NADH + H+ (R07618, EC 1.8.1.4). Catalysed by dihydrolipoyl dehydrogenase: lpdA.
- Formylmethanofuran <=> 5-Formyl-5,6,7,8-tetrahydromethanopterin. Formylmethanofuran + 5,6,7,8-Tetrahydromethanopterin <=> Methanofuran + 5-Formyl-5,6,7,8-tetrahydromethanopterin (R03390, EC 2.3.1.101). Catalysed by formylmethanofuran--tetrahydromethanopterin N-formyltransferase: fhcD (ACP4CD_11080).
- N-Acetyl-L-glutamate <=> N-Acetyl-L-glutamate 5-phosphate. ATP + N-Acetyl-L-glutamate <=> ADP + N-Acetyl-L-glutamate 5-phosphate (R02649, EC 2.7.2.8). Catalysed by acetylglutamate kinase: argB (ACP4CD_11255).
- N-Acetyl-L-glutamate 5-phosphate <=> N-Acetyl-L-glutamate 5-semialdehyde. N-Acetyl-L-glutamate 5-semialdehyde + Orthophosphate + NADP+ <=> N-Acetyl-L-glutamate 5-phosphate + NADPH + H+ (R03443, EC 1.2.1.38). Catalysed by N-acetyl-gamma-glutamyl-phosphate reductase: argC (ACP4CD_09355).
- Anthraniloyl-CoA <=> 2-Methylquinolin-4-ol. Anthraniloyl-CoA + 2 Malonyl-CoA <=> 2-Methylquinolin-4-ol + 3 CO2 + 3 CoA (R12049, EC 2.3.1.-). Catalysed by acyl carrier protein: acpP (ACP4CD_02155).
- Nitrogen <=> Ammonia. 16 ATP + Nitrogen + 8 Reduced ferredoxin + 8 H+ + 16 H2O <=> 16 Orthophosphate + 16 ADP + 8 Oxidized ferredoxin + 2 Ammonia + Hydrogen (R05185, EC 1.18.6.1). Catalysed by nitrogenase molybdenum-iron protein alpha chain: nifD (ACP4CD_12685); nitrogenase iron protein NifH: nifH (ACP4CD_12690).
- 7-Carboxy-7-carbaguanine <=> 7-Cyano-7-carbaguanine. 2 ATP + Ammonia + 7-Carboxy-7-carbaguanine <=> 2 AMP + 2 Diphosphate + 7-Cyano-7-carbaguanine (R09978, EC 6.3.4.20). Catalysed by 7-cyano-7-deazaguanine synthase: queC (ACP4CD_21435).
- 2-Dehydro-3-deoxy-D-arabino-heptonate 7-phosphate <=> 3-Dehydroquinate. 2-Dehydro-3-deoxy-D-arabino-heptonate 7-phosphate <=> 3-Dehydroquinate + Orthophosphate (R03083, EC 4.2.3.4). Catalysed by 3-dehydroquinate synthase: aroB (ACP4CD_13725).
- Acetate <=> Acetyl-CoA. ATP + Acetate + CoA <=> AMP + Diphosphate + Acetyl-CoA (R00235, EC 6.2.1.1). Catalysed by acetyl-CoA synthetase: acs (ACP4CD_05950).
- O-Phospho-4-hydroxy-L-threonine <=> 2-Amino-3-oxo-4-phosphonooxybutyrate. O-Phospho-4-hydroxy-L-threonine + NAD+ <=> 2-Amino-3-oxo-4-phosphonooxybutyrate + NADH + H+ (R05681, EC 1.1.1.262). Catalysed by 4-hydroxythreonine-4-phosphate dehydrogenase: pdxA (ACP4CD_21080).
- 2-Amino-3-oxo-4-phosphonooxybutyrate <=> 3-Amino-2-oxopropyl phosphate. 2-Amino-3-oxo-4-phosphonooxybutyrate <=> 3-Amino-2-oxopropyl phosphate + CO2 (R07406, EC 1.1.1.262). Catalysed by 4-hydroxythreonine-4-phosphate dehydrogenase: pdxA.
- Orotate + 5-Phospho-alpha-D-ribose 1-diphosphate <=> Orotidine 5'-phosphate. Orotidine 5'-phosphate + Diphosphate <=> Orotate + 5-Phospho-alpha-D-ribose 1-diphosphate (R01870, EC 2.4.2.10). Catalysed by orotate phosphoribosyltransferase: pyrE (ACP4CD_17825).
- L-Threonine <=> 2-Oxobutanoate. L-Threonine <=> 2-Oxobutanoate + Ammonia (R00996, EC 4.3.1.19). Catalysed by threonine dehydratase: ilvA (ACP4CD_02480).
- dTMP <=> dTDP. ATP + dTMP <=> ADP + dTDP (R02094, EC 2.7.4.9). Catalysed by dTMP kinase: tmk (ACP4CD_02180).
- dTDP <=> dTTP. ATP + dTDP <=> ADP + dTTP (R02093, EC 2.7.4.6). Catalysed by nucleoside-diphosphate kinase: ndk.
- alpha-D-Glucosamine 1-phosphate <=> N-Acetyl-alpha-D-glucosamine 1-phosphate. Acetyl-CoA + alpha-D-Glucosamine 1-phosphate <=> CoA + N-Acetyl-alpha-D-glucosamine 1-phosphate (R05332, EC 2.3.1.157). Catalysed by bifunctional UDP-N-acetylglucosamine pyrophosphorylase / glucosamine-1-phosphate N-acetyltransferase: glmU (ACP4CD_17445).
- N-Acetyl-alpha-D-glucosamine 1-phosphate <=> UDP-N-acetyl-alpha-D-glucosamine. UTP + N-Acetyl-alpha-D-glucosamine 1-phosphate <=> Diphosphate + UDP-N-acetyl-alpha-D-glucosamine (R00416, EC 2.7.7.23). Catalysed by bifunctional UDP-N-acetylglucosamine pyrophosphorylase / glucosamine-1-phosphate N-acetyltransferase: glmU.
- Ammonia <=> L-Glutamine. ATP + L-Glutamate + Ammonia <=> ADP + Orthophosphate + L-Glutamine (R00253, EC 6.3.1.2). Catalysed by glutamine synthetase: glnA (ACP4CD_01655).
- L-Tyrosine <=> 3-(4-Hydroxyphenyl)pyruvate. L-Tyrosine + 2-Oxoglutarate <=> 3-(4-Hydroxyphenyl)pyruvate + L-Glutamate (R00734, EC 2.6.1.9). Catalysed by histidinol-phosphate aminotransferase: hisC.
- L-Serine <=> Pyruvate. L-Serine <=> Pyruvate + Ammonia (R00220, EC 4.3.1.19). Catalysed by threonine dehydratase: ilvA.
- L-Glutamate + L-Cysteine <=> gamma-L-Glutamyl-L-cysteine. ATP + L-Glutamate + L-Cysteine <=> ADP + Orthophosphate + gamma-L-Glutamyl-L-cysteine (R00894, EC 6.3.2.2). Catalysed by glutamate---cysteine ligase: gshA (ACP4CD_06400).
- GDP-mannose <=> GDP-4-dehydro-6-deoxy-D-mannose. GDP-mannose <=> GDP-4-dehydro-6-deoxy-D-mannose + H2O (R00888, EC 4.2.1.47). Catalysed by GDPmannose 4,6-dehydratase: gmd (ACP4CD_23135).
- ADP <=> ATP. ATP + NDP <=> ADP + Nucleoside triphosphate (R00331, EC 2.7.4.6). Catalysed by nucleoside-diphosphate kinase: ndk.
- UDP <=> UTP. ATP + UDP <=> ADP + UTP (R00156, EC 2.7.4.6). Catalysed by nucleoside-diphosphate kinase: ndk.
- CTP <=> CDP. ATP + CDP <=> ADP + CTP (R00570, EC 2.7.4.6). Catalysed by nucleoside-diphosphate kinase: ndk.
- D-Ribulose 5-phosphate + Formaldehyde <=> D-arabino-Hex-3-ulose 6-phosphate (R05338, EC 4.1.2.43). Catalysed by 3-hexulose-6-phosphate synthase: hxlA (ACP4CD_14810), hxlA (ACP4CD_19995).
- Sulfate <=> Adenylyl sulfate. ATP + Sulfate <=> Diphosphate + Adenylyl sulfate (R00529, EC 2.7.7.4). Catalysed by sulfate adenylyltransferase subunit 2: cysD (ACP4CD_19230).
- Phenylpyruvate <=> L-Phenylalanine. L-Phenylalanine + 2-Oxoglutarate <=> Phenylpyruvate + L-Glutamate (R00694, EC 2.6.1.9). Catalysed by histidinol-phosphate aminotransferase: hisC.
- O-Acetyl-L-serine + Hydrogen sulfide <=> L-Cysteine. O-Acetyl-L-serine + Hydrogen sulfide <=> L-Cysteine + Acetate (R00897, EC 2.5.1.47). Catalysed by cysteine synthase: cysK (ACP4CD_05895).
- Starch <=> D-Glucose 1-phosphate. Starch + Orthophosphate <=> Amylose + D-Glucose 1-phosphate (R02111, EC 2.4.1.1). Catalysed by 4-alpha-glucanotransferase: malQ (ACP4CD_21515).
- 2-Oxoadipate <=> Glutaryl-CoA. 2-Oxoadipate + CoA + NAD+ <=> Glutaryl-CoA + CO2 + NADH + H+ (R01933, EC 1.2.1.-). Catalysed by dihydrolipoyl dehydrogenase: lpdA.
- Malonyl-[acyl-carrier protein] + Hexadecanoyl-[acp] <=> 3-Oxostearoyl-[acp]. Hexadecanoyl-[acp] + Malonyl-[acyl-carrier protein] <=> 3-Oxostearoyl-[acp] + Acyl-carrier protein + CO2 (R07762, EC 2.3.1.179). Catalysed by 3-oxoacyl-[acyl-carrier-protein] synthase II: fabF.
- Pantetheine 4'-phosphate <=> Dephospho-CoA. Dephospho-CoA + H2O <=> Pantetheine 4'-phosphate + AMP (R03036, EC 3.6.1.9). Catalysed by nucleoside triphosphate diphosphatase: mazG (ACP4CD_13850).
- Acetate <=> Acetyl adenylate. ATP + Acetate <=> Diphosphate + Acetyl adenylate (R00316, EC 6.2.1.1). Catalysed by acetyl-CoA synthetase: acs.
- Acetyl adenylate <=> Acetyl-CoA. Acetyl adenylate + CoA <=> AMP + Acetyl-CoA (R00236, EC 6.2.1.1). Catalysed by acetyl-CoA synthetase: acs.
- Pyruvate <=> Acetyl-CoA. Pyruvate + CoA + NAD+ <=> Acetyl-CoA + CO2 + NADH + H+ (R00209, EC 1.2.1.104). Catalysed by dihydrolipoyl dehydrogenase: lpdA.
- Oxaloacetate <=> Pyruvate. Oxaloacetate + 2 Sodium cation <=> Pyruvate + CO2 + 2 Sodium cation (R12212, EC 7.2.4.2). Catalysed by carboxybiotin decarboxylase: ACP4CD_04370.
- 2-Oxoglutarate <=> Succinyl-CoA. 2-Oxoglutarate + CoA + NAD+ <=> Succinyl-CoA + CO2 + NADH + H+ (R08549, EC 1.2.1.105). Catalysed by dihydrolipoyl dehydrogenase: lpdA.
- Itaconate <=> Itaconyl-CoA. ATP + Itaconate + CoA <=> ADP + Orthophosphate + Itaconyl-CoA (R02404, EC 6.2.1.5). Catalysed by succinyl-CoA synthetase alpha subunit: sucD.
- GTP <=> GMP. GTP + H2O <=> GMP + Diphosphate (R00426, EC 3.6.1.9). Catalysed by nucleoside triphosphate diphosphatase: mazG.
- ATP <=> AMP. ATP + H2O <=> AMP + Diphosphate (R00087, EC 3.6.1.9). Catalysed by nucleoside triphosphate diphosphatase: mazG.
- CTP <=> CMP. CTP + H2O <=> CMP + Diphosphate (R00515, EC 3.6.1.9). Catalysed by nucleoside triphosphate diphosphatase: mazG.
- dCTP <=> dUTP. dCTP + H2O <=> dUTP + Ammonia (R02325, EC 3.5.4.13). Catalysed by dCTP deaminase: dcd (ACP4CD_20235).
- dUDP <=> dUMP. ATP + dUMP <=> ADP + dUDP (R02098, EC 2.7.4.9). Catalysed by dTMP kinase: tmk.
- Glutaconyl-1-CoA <=> Crotonoyl-CoA. Glutaconyl-1-CoA <=> Crotonoyl-CoA + CO2 (R03028, EC 1.3.8.6, 7.2.4.5). Catalysed by carboxybiotin decarboxylase: ACP4CD_04370.
- UMP <=> UTP. UTP + H2O <=> UMP + Diphosphate (R00662, EC 3.6.1.9). Catalysed by nucleoside triphosphate diphosphatase: mazG.
- Menaquinone <=> Menaquinol. Menaquinone + H+ + NADH <=> Menaquinol + NAD+ (R02964, EC 1.6.5.2). Catalysed by NAD(P)H dehydrogenase (quinone): wrbA (ACP4CD_17725).
- UDP-glucose <=> D-Glucose 1-phosphate. UDP-glucose + H2O <=> UMP + D-Glucose 1-phosphate (R00287, EC 3.6.1.9). Catalysed by nucleoside triphosphate diphosphatase: mazG.
- Nicotinate D-ribonucleotide <=> Deamino-NAD+. Deamino-NAD+ + H2O <=> AMP + Nicotinate D-ribonucleotide (R03004, EC 3.6.1.9). Catalysed by nucleoside triphosphate diphosphatase: mazG.
- O-Phospho-L-serine <=> L-Cysteine. O-Phospho-L-serine + Hydrogen sulfide <=> L-Cysteine + Orthophosphate (R07274, EC 2.5.1.47). Catalysed by cysteine synthase: cysK.
- dTTP <=> dTMP. dTTP + H2O <=> dTMP + Diphosphate (R11323, EC 3.6.1.9). Catalysed by nucleoside triphosphate diphosphatase: mazG.
- Urea <=> HCO3-. Urea + 2 H2O <=> HCO3- + 2 Ammonia (R13420, EC 3.5.1.5). Catalysed by urease subunit alpha: ureC (ACP4CD_12545); urease subunit gamma: ureA (ACP4CD_12535).
- Maltose <=> D-Glucose. Amylose + n D-Glucose <=> n Maltose (R05196, EC 2.4.1.25). Catalysed by 4-alpha-glucanotransferase: malQ.
- 5-Oxoproline <=> L-Glutamate. ATP + 5-Oxoproline + 2 H2O <=> ADP + Orthophosphate + L-Glutamate (R00251, EC 3.5.2.9). Catalysed by 5-oxoprolinase (ATP-hydrolysing): ACP4CD_06485.
- Propanoate <=> Propanoyl-CoA. ATP + Propanoate + CoA <=> AMP + Diphosphate + Propanoyl-CoA (R00925, EC 6.2.1.1). Catalysed by acetyl-CoA synthetase: acs.
- ITP <=> IMP. ITP + H2O <=> IMP + Diphosphate (R00720, EC 3.6.1.66, 3.6.1.8). Catalysed by nucleoside triphosphate diphosphatase: mazG.
- ITP <=> IDP. ATP + IDP <=> ADP + ITP (R00722, EC 2.7.4.6). Catalysed by nucleoside-diphosphate kinase: ndk.
- Nicotinamide D-ribonucleotide <=> NAD+. NAD+ + H2O <=> AMP + Nicotinamide D-ribonucleotide (R00103, EC 3.6.1.9). Catalysed by nucleoside triphosphate diphosphatase: mazG.
- (3R)-3-Hydroxyacyl-[acyl-carrier protein] <=> trans-2,3-Dehydroacyl-[acyl-carrier protein]. (3R)-3-Hydroxyacyl-[acyl-carrier protein] <=> trans-2,3-Dehydroacyl-[acyl-carrier protein] + H2O (R10208, EC 4.2.1.59). Catalysed by 3-hydroxyacyl-[acyl-carrier protein] dehydratase / trans-2-decenoyl-[acyl-carrier protein] isomerase: fabA.
- Phylloquinone <=> Phylloquinol. Phylloquinone + NADH + H+ <=> Phylloquinol + NAD+ (R03816, EC 1.6.5.2). Catalysed by NAD(P)H dehydrogenase (quinone): wrbA.
- Glutaminyl-tRNA <=> L-Glutamyl-tRNA(Gln). Glutaminyl-tRNA + L-Glutamate + Orthophosphate + ADP <=> L-Glutamyl-tRNA(Gln) + L-Glutamine + ATP + H2O (R03905, EC 6.3.5.7). Catalysed by aspartyl-tRNA(Asn)/glutamyl-tRNA(Gln) amidotransferase subunit B: gatB (ACP4CD_14575).
- (S)-2-Aminobutanoate <=> gamma-L-Glutamyl-L-2-aminobutyrate. ATP + L-Glutamate + (S)-2-Aminobutanoate <=> ADP + Orthophosphate + gamma-L-Glutamyl-L-2-aminobutyrate (R10993, EC 6.3.2.2). Catalysed by glutamate---cysteine ligase: gshA.
- Acyl-[acyl-carrier protein] + Malonyl-[acyl-carrier protein] <=> 3-Oxoacyl-[acyl-carrier protein] + CO2 + Acyl-carrier protein (R02768, EC 2.3.1.179). Catalysed by 3-oxoacyl-[acyl-carrier-protein] synthase II: fabF.

Other genes on the map
- atpA (ACP4CD_17425): F-type H+/Na+-transporting ATPase subunit alpha [K02111; EC 7.1.2.2, 7.2.2.1]
- atpD (ACP4CD_17435): F-type H+/Na+-transporting ATPase subunit beta [K02112; EC 7.1.2.2, 7.2.2.1]

Name of this pathway: Metabolic pathways - Methylomonas stagni
KEGG pathway msta01100
Class: Pathway map

Modules complete in this genome
- Adenine ribonucleotide biosynthesis, IMP => ADP,ATP (M00049)
- Isoleucine biosynthesis, threonine => 2-oxobutanoate => isoleucine (M00570)
- PreQ1 biosynthesis, GTP => 7-Aminomethyl-7-deazaguanine (M00988)
